SRR9205555.asm1 (Gibbons-Lab/2021_microbiome_course_data): Stickland Reaction
Organism: an organism or community that the file does not name
4 reactions and 3 genes.
The model file names no subsystems; reactions are grouped by the subsystem or pathway that their identifiers have in BiGG, VMH, KEGG or MetaCyc, so a group may be only a fragment of its pathway.

1. Branched-chain-amino-acid transaminase
   (S)-3-Methyl-2-oxopentanoate + L-Glutamate <-> 2-Oxoglutarate + L-Isoleucine  (cytosol)
   Genes: k141_329_23

2. D-alanine transaminase, EC 2.6.1.21
   2-Oxoglutarate + D-Alanine <-> D-Glutamate + Pyruvate  (cytosol)
   Genes: k141_480_57

3. OIVD2E
   (S)-3-Methyl-2-oxopentanoate + CoA + 4 H+ + NAD+ -> CO2 + 2-methylbutanoyl-CoA + NADH  (cytosol)

4. VOR2bE
   3-Methyl-2-oxobutanoate + CoA + Oxidized ferredoxin -> CO2 + Reduced ferredoxin + H+ + Isobutyryl-CoA  (cytosol)
   Genes: k141_69_45